Metabolic pathways - Paenibacillus sophorae (part 4 of 8)
KEGG pathway psop01100
Organism: Paenibacillus sophorae (Prokaryotes > Bacteria > Bacilli > Paenibacillus)
Genes are placed on KEGG's reference pathway by orthology. The organism may not use every step.

Heme biosynthesis, plants and bacteria, glutamate => heme (module M00121, partly present)
Step 9: Protoporphyrinogen IX <=> Protoporphyrin. Protoporphyrinogen IX + 3 Oxygen <=> Protoporphyrin + 3 Hydrogen peroxide (R03222, EC 1.3.3.4). Catalysed by protoporphyrinogen/coproporphyrinogen III oxidase: hemG. Alternatively: Protoporphyrinogen IX + 3 Quinone <=> Protoporphyrin + 3 Hydroquinone (R09489, EC 1.3.5.3). Catalysed by menaquinone-dependent protoporphyrinogen oxidase: KP014_18770.
Step 10: Protoporphyrin <=> Heme. Protoporphyrin + Fe2+ <=> Heme + 2 H+ (R00310, EC 4.98.1.1). Catalysed by protoporphyrin/coproporphyrin ferrochelatase: hemH.

Lysine biosynthesis, succinyl-DAP pathway, aspartate => lysine (module M00016, partly present)
Step 1: L-Aspartate <=> 4-Phospho-L-aspartate. Reaction R00480 (dapG, KP014_23115), as in step 1 of module M00017.
Step 2: 4-Phospho-L-aspartate <=> L-Aspartate 4-semialdehyde. Reaction R02291 (asd), as in step 2 of module M00017.
Step 3: L-Aspartate 4-semialdehyde <=> (2S,4S)-4-Hydroxy-2,3,4,5-tetrahydrodipicolinate. Reaction R10147 (dapA, KP014_27620), as in step 3 of module M00527.
Step 4: (2S,4S)-4-Hydroxy-2,3,4,5-tetrahydrodipicolinate <=> 2,3,4,5-Tetrahydrodipicolinate. Reaction R04198 (dapB), as in step 4 of module M00527. Alternatively: Reaction R04199 (dapB), as in step 4 of module M00527.
Step 5: 2,3,4,5-Tetrahydrodipicolinate <=> N-Succinyl-2-L-amino-6-oxoheptanedioate. Reaction R04365. No gene is listed for this step.
Step 6: N-Succinyl-2-L-amino-6-oxoheptanedioate <=> N-Succinyl-LL-2,6-diaminoheptanedioate. N-Succinyl-LL-2,6-diaminoheptanedioate + 2-Oxoglutarate <=> N-Succinyl-2-L-amino-6-oxoheptanedioate + L-Glutamate (R04475, EC 2.6.1.17). Catalysed by acetylornithine/N-succinyldiaminopimelate aminotransferase: KP014_00780.
Step 7: N-Succinyl-LL-2,6-diaminoheptanedioate <=> LL-2,6-Diaminoheptanedioate. N-Succinyl-LL-2,6-diaminoheptanedioate + H2O <=> Succinate + LL-2,6-Diaminoheptanedioate (R02734, EC 3.5.1.18). Catalysed by succinyl-diaminopimelate desuccinylase: KP014_04585.
Step 8: LL-2,6-Diaminoheptanedioate <=> meso-2,6-Diaminoheptanedioate. Reaction R02735 (dapF), as in step 6 of module M00527.
Step 9: meso-2,6-Diaminoheptanedioate <=> L-Lysine. Reaction R00451 (lysA), as in step 7 of module M00527.

Cobalamin biosynthesis, cobyrinate a,c-diamide => cobalamin (module M00122, partly present)
Step 1: Cob(II)yrinate a,c diamide <=> Adenosyl cobyrinate a,c diamide. 2 ATP + 2 Cob(II)yrinate a,c diamide + [Reduced NADPH---hemoprotein reductase] <=> 2 Triphosphate + 2 Adenosyl cobyrinate a,c diamide + [Oxidized NADPH---hemoprotein reductase] (R12184, EC 2.5.1.17). Catalysed by cob(I)alamin adenosyltransferase: KP014_11830; cob(I)alamin adenosyltransferase: cobO (KP014_12695).
Step 2: Adenosyl cobyrinate a,c diamide <=> Adenosyl cobyrinate hexaamide. Adenosyl cobyrinate a,c diamide + 4 L-Glutamine + 4 ATP + 4 H2O <=> Adenosyl cobyrinate hexaamide + 4 L-Glutamate + 4 Orthophosphate + 4 ADP (R05225, EC 6.3.5.10). Catalysed by adenosylcobyric acid synthase: KP014_12725.
Step 3: Adenosyl cobyrinate hexaamide <=> Adenosyl cobinamide. ATP + Adenosyl cobyrinate hexaamide + (R)-1-Aminopropan-2-ol <=> ADP + Orthophosphate + Adenosyl cobinamide (R07302, EC 6.3.1.10). Catalysed by adenosylcobinamide-phosphate synthase: cbiB (KP014_12705).
Step 4: Adenosyl cobinamide <=> Adenosyl cobinamide phosphate. Adenosyl cobinamide + ATP <=> Adenosyl cobinamide phosphate + ADP (R05221, EC 2.7.1.156). Catalysed by adenosylcobinamide kinase / adenosylcobinamide-phosphate guanylyltransferase: cobU (KP014_12700). Alternatively: Adenosyl cobinamide + GTP <=> Adenosyl cobinamide phosphate + GDP (R06558, EC 2.7.1.156). Catalysed by adenosylcobinamide kinase / adenosylcobinamide-phosphate guanylyltransferase: cobU.
- Alternative to steps 3-4: Adenosyl cobyrinate hexaamide <=> Adenosyl cobinamide phosphate. Adenosyl cobyrinate hexaamide + D-1-Aminopropan-2-ol O-phosphate + ATP <=> Adenosyl cobinamide phosphate + ADP + Orthophosphate (R06529, EC 6.3.1.10). Catalysed by adenosylcobinamide-phosphate synthase: cbiB.
Step 5: Adenosyl cobinamide phosphate <=> Adenosine-GDP-cobinamide. Adenosyl cobinamide phosphate + GTP <=> Adenosine-GDP-cobinamide + Diphosphate (R05222, EC 2.7.7.62). Catalysed by adenosylcobinamide kinase / adenosylcobinamide-phosphate guanylyltransferase: cobU.
Step 6: New starting compound: Dimethylbenzimidazole <=> N1-(5-Phospho-alpha-D-ribosyl)-5,6-dimethylbenzimidazole. Nicotinate D-ribonucleotide + Dimethylbenzimidazole <=> Nicotinate + N1-(5-Phospho-alpha-D-ribosyl)-5,6-dimethylbenzimidazole + H+ (R04148, EC 2.4.2.21). Catalysed by nicotinate-nucleotide--dimethylbenzimidazole phosphoribosyltransferase: cobT (KP014_12640).
Step 7: N1-(5-Phospho-alpha-D-ribosyl)-5,6-dimethylbenzimidazole <=> alpha-Ribazole. Reaction R04594. No gene is listed for this step.
Step 8: Adenosine-GDP-cobinamide + alpha-Ribazole <=> Cobamide coenzyme. Cobamide coenzyme + GMP <=> Adenosine-GDP-cobinamide + alpha-Ribazole (R05223, EC 2.7.8.26). Catalysed by adenosylcobinamide-GDP ribazoletransferase: cobS (KP014_12710).

Reductive citrate cycle (Arnon-Buchanan cycle) (module M00173, partly present)
Step 1: Acetyl-CoA <=> Pyruvate. Reaction R01196 (KP014_19380, KP014_19385), as in the alternative to steps 1-3 of module M00307.
Step 2: Pyruvate <=> Phosphoenolpyruvate. ATP + Pyruvate + Orthophosphate <=> AMP + Phosphoenolpyruvate + Diphosphate (R00206, EC 2.7.9.1). Catalysed by pyruvate, orthophosphate dikinase: ppdK (KP014_08800).
Step 3: Phosphoenolpyruvate <=> Oxaloacetate. Orthophosphate + Oxaloacetate <=> H2O + Phosphoenolpyruvate + CO2 (R00345, EC 4.1.1.31). Catalysed by phosphoenolpyruvate carboxylase: ppc (KP014_27965).
Step 4: Oxaloacetate <=> (S)-Malate. Reaction R00342. No gene is listed for this step.
Step 5: (S)-Malate <=> Fumarate. Reaction R01082 (KP014_12380, fumC), as in step 9 of module M00009.
Step 6: Fumarate <=> Succinate. Reaction R02164 (sdhA, sdhB, KP014_25975), as in step 8 of module M00009.
Step 7: Succinate <=> Succinyl-CoA. Reaction R00405 (sucD, sucC), as in step 7 of module M00009.
Step 8: Succinyl-CoA <=> 2-Oxoglutarate. Reaction R01197. No gene is listed for this step.
Step 9: 2-Oxoglutarate <=> Isocitrate. Reaction R00267 (icd), as in step 3 of module M00009.
Step 10: Isocitrate <=> cis-Aconitate. Reaction R01900 (acnA), as in step 2 of module M00009.
Step 11: cis-Aconitate <=> Citrate. Reaction R01325 (acnA), as in step 2 of module M00009.
Step 12: Citrate <=> (3S)-Citryl-CoA. Reaction R01322. No gene is listed for this step.
Step 13: (3S)-Citryl-CoA <=> Oxaloacetate + Acetyl-CoA. Reaction R00354. No gene is listed for this step.

Thiamine biosynthesis, prokaryotes, AIR (+ DXP/tyrosine) => TMP/TPP (module M00127, partly present)
Step 1: Sulfur-carrier protein <=> Adenylyl-[sulfur-carrier protein]. Sulfur-carrier protein + ATP <=> Adenylyl-[sulfur-carrier protein] + Diphosphate (R07459, EC 2.7.7.73). Catalysed by sulfur carrier protein ThiS adenylyltransferase: KP014_12365.
Step 2: Adenylyl-[sulfur-carrier protein] <=> Thiocarboxy-[sulfur-carrier protein]. [Enzyme]-S-sulfanylcysteine + Adenylyl-[sulfur-carrier protein] + Reduced acceptor <=> AMP + Thiocarboxy-[sulfur-carrier protein] + [Enzyme]-cysteine + Acceptor (R07461, EC 2.8.1.4). Catalysed by tRNA uracil 4-sulfurtransferase: thiI (KP014_24140).
Step 3: New starting compound: L-Tyrosine <=> Iminoglycine. L-Tyrosine + S-Adenosyl-L-methionine + Reduced acceptor <=> Iminoglycine + 4-Cresol + 5'-Deoxyadenosine + L-Methionine + Acceptor (R10246, EC 4.1.99.19). Catalysed by 2-iminoacetate synthase: thiH (KP014_12375), hydG (KP014_16780).
Step 4: 1-Deoxy-D-xylulose 5-phosphate + Iminoglycine + Thiocarboxy-[sulfur-carrier protein] <=> 2-[(2R,5Z)-2-Carboxy-4-methylthiazol-5(2H)-ylidene]ethyl phosphate. 1-Deoxy-D-xylulose 5-phosphate + Iminoglycine + Thiocarboxy-[sulfur-carrier protein] <=> 2-[(2R,5Z)-2-Carboxy-4-methylthiazol-5(2H)-ylidene]ethyl phosphate + Sulfur-carrier protein + 2 H2O (R10247, EC 2.8.1.10). Catalysed by thiazole synthase: KP014_12370.
Step 5: 2-[(2R,5Z)-2-Carboxy-4-methylthiazol-5(2H)-ylidene]ethyl phosphate <=> 2-(2-Carboxy-4-methylthiazol-5-yl)ethyl phosphate (R09977, EC 5.3.99.10). Catalysed by thiazole tautomerase (transcriptional regulator TenI): KP014_12355.
Step 6: New starting compound: Aminoimidazole ribotide <=> 4-Amino-2-methyl-5-(phosphooxymethyl)pyrimidine. Aminoimidazole ribotide + S-Adenosyl-L-methionine <=> 4-Amino-2-methyl-5-(phosphooxymethyl)pyrimidine + 5'-Deoxyadenosine + L-Methionine + Formate + CO (R03472, EC 4.1.99.17). Catalysed by phosphomethylpyrimidine synthase: thiC (KP014_18665).
Step 7: 4-Amino-2-methyl-5-(phosphooxymethyl)pyrimidine <=> 4-Amino-5-hydroxymethyl-2-methylpyrimidine diphosphate. Reaction R04509 (thiD), as in step 3 of module M00899.
Step 8: 4-Amino-5-hydroxymethyl-2-methylpyrimidine diphosphate + 2-(2-Carboxy-4-methylthiazol-5-yl)ethyl phosphate <=> Thiamin monophosphate. 4-Amino-5-hydroxymethyl-2-methylpyrimidine diphosphate + 2-(2-Carboxy-4-methylthiazol-5-yl)ethyl phosphate <=> Thiamin monophosphate + Diphosphate + CO2 (R10712, EC 2.5.1.3). Catalysed by thiamine-phosphate pyrophosphorylase: thiE.
Step 9: Thiamin monophosphate <=> Thiamin diphosphate. Reaction R00617. No gene is listed for this step.

Pimeloyl-ACP biosynthesis, BioC-BioH pathway, malonyl-ACP => pimeloyl-ACP (module M00572, partly present)
Step 1: Malonyl-[acyl-carrier protein] <=> Malonyl-[acp] methyl ester. Reaction R09543. No gene is listed for this step.
Step 2: Malonyl-[acp] methyl ester <=> 3-Ketoglutaryl-[acp] methyl ester. Malonyl-[acp] methyl ester + Malonyl-[acyl-carrier protein] <=> 3-Ketoglutaryl-[acp] methyl ester + CO2 + Acyl-carrier protein (R10115, EC 2.3.1.179). Catalysed by 3-oxoacyl-[acyl-carrier-protein] synthase II: fabF.
Step 3: 3-Ketoglutaryl-[acp] methyl ester <=> 3-Hydroxyglutaryl-[acp] methyl ester. 3-Ketoglutaryl-[acp] methyl ester + NADPH + H+ <=> 3-Hydroxyglutaryl-[acp] methyl ester + NADP+ (R10116, EC 1.1.1.100). Catalysed by 3-oxoacyl-[acyl-carrier protein] reductase: KP014_01750, KP014_02460, KP014_02630, KP014_05710, KP014_10910, KP014_11510, KP014_12875, KP014_14730, fabG, KP014_25850, KP014_27635.
Step 4: 3-Hydroxyglutaryl-[acp] methyl ester <=> Enoylglutaryl-[acp] methyl ester. 3-Hydroxyglutaryl-[acp] methyl ester <=> Enoylglutaryl-[acp] methyl ester + H2O (R10117, EC 4.2.1.59). Catalysed by 3-hydroxyacyl-[acyl-carrier-protein] dehydratase: fabZ.
Step 5: Enoylglutaryl-[acp] methyl ester <=> Glutaryl-[acp] methyl ester. Enoylglutaryl-[acp] methyl ester + NADPH + H+ <=> Glutaryl-[acp] methyl ester + NADP+ (R10118, EC 1.3.1.10). Catalysed by enoyl-[acyl-carrier protein] reductase I: fabI.
Step 6: Glutaryl-[acp] methyl ester <=> 3-Ketopimeloyl-[acp] methyl ester. Glutaryl-[acp] methyl ester + Malonyl-[acyl-carrier protein] <=> 3-Ketopimeloyl-[acp] methyl ester + CO2 + Acyl-carrier protein (R10119, EC 2.3.1.179). Catalysed by 3-oxoacyl-[acyl-carrier-protein] synthase II: fabF.
Step 7: 3-Ketopimeloyl-[acp] methyl ester <=> 3-Hydroxypimeloyl-[acp] methyl ester. 3-Ketopimeloyl-[acp] methyl ester + NADPH + H+ <=> 3-Hydroxypimeloyl-[acp] methyl ester + NADP+ (R10120, EC 1.1.1.100). Catalysed by 3-oxoacyl-[acyl-carrier protein] reductase: KP014_01750, KP014_02460, KP014_02630, KP014_05710, KP014_10910, KP014_11510, KP014_12875, KP014_14730, fabG, KP014_25850, KP014_27635.
Step 8: 3-Hydroxypimeloyl-[acp] methyl ester <=> Enoylpimeloyl-[acp] methyl ester. 3-Hydroxypimeloyl-[acp] methyl ester <=> Enoylpimeloyl-[acp] methyl ester + H2O (R10121, EC 4.2.1.59). Catalysed by 3-hydroxyacyl-[acyl-carrier-protein] dehydratase: fabZ.
Step 9: Enoylpimeloyl-[acp] methyl ester <=> Pimeloyl-[acyl-carrier protein] methyl ester. Enoylpimeloyl-[acp] methyl ester + NADPH + H+ <=> Pimeloyl-[acyl-carrier protein] methyl ester + NADP+ (R10122, EC 1.3.1.10). Catalysed by enoyl-[acyl-carrier protein] reductase I: fabI.
Step 10: Pimeloyl-[acyl-carrier protein] methyl ester <=> Pimeloyl-[acyl-carrier protein]. Reaction R09725. No gene is listed for this step.

De novo pyrimidine biosynthesis, glutamine (+ PRPP) => UMP (module M00051, partly present)
Step 1: L-Glutamine <=> Carbamoyl phosphate. 2 ATP + L-Glutamine + HCO3- + H2O <=> 2 ADP + Orthophosphate + L-Glutamate + Carbamoyl phosphate (R00575, EC 6.3.5.5). Catalysed by carbamoyl-phosphate synthase large subunit: carB (KP014_23835); carbamoyl-phosphate synthase small subunit: carA (KP014_23840).
Step 2: Carbamoyl phosphate <=> N-Carbamoyl-L-aspartate. Carbamoyl phosphate + L-Aspartate <=> Orthophosphate + N-Carbamoyl-L-aspartate (R01397, EC 2.1.3.2). Catalysed by aspartate carbamoyltransferase catalytic subunit: KP014_23850.
Step 3: N-Carbamoyl-L-aspartate <=> (S)-Dihydroorotate. (S)-Dihydroorotate + H2O <=> N-Carbamoyl-L-aspartate (R01993, EC 3.5.2.3). Catalysed by dihydroorotase: KP014_04205, KP014_23845.
Step 4: (S)-Dihydroorotate <=> Orotate. (S)-Dihydroorotate + Quinone <=> Orotate + Hydroquinone (R01868, EC 1.3.5.2). Catalysed by dihydroorotate dehydrogenase: KP014_13660. Alternatively: (S)-Dihydroorotate + NAD+ <=> Orotate + H+ + NADH (R01869, EC 1.3.1.14). Catalysed by dihydroorotate dehydrogenase electron transfer subunit: KP014_18825; dihydroorotate dehydrogenase (NAD+) catalytic subunit: KP014_18820.
Step 5: Orotate + 5-Phospho-alpha-D-ribose 1-diphosphate <=> Orotidine 5'-phosphate. Orotidine 5'-phosphate + Diphosphate <=> Orotate + 5-Phospho-alpha-D-ribose 1-diphosphate (R01870, EC 2.4.2.10). Catalysed by orotate phosphoribosyltransferase: pyrE (KP014_01840), pyrE (KP014_23825).
Step 6: Orotidine 5'-phosphate <=> UMP. Orotidine 5'-phosphate <=> UMP + CO2 (R00965, EC 4.1.1.23). Catalysed by orotidine-5'-phosphate decarboxylase: pyrF (KP014_23830).

Cobalamin biosynthesis, aerobic, uroporphyrinogen III => precorrin 2 => cobyrinate a,c-diamide (module M00925, partly present)
Step 1: Uroporphyrinogen III <=> Precorrin 2. Reaction R03194 (cobA), as in step 1 of module M00924.
Step 2: Precorrin 2 <=> Precorrin 3A. S-Adenosyl-L-methionine + Precorrin 2 <=> S-Adenosyl-L-homocysteine + Precorrin 3A + H+ (R03948, EC 2.1.1.130). Catalysed by precorrin-2/cobalt-factor-2 C20-methyltransferase: cobI.
Step 3: Precorrin 3A <=> Precorrin 3B. Reaction R05217. No gene is listed for this step.
Step 4: Precorrin 3B <=> Precorrin 4. Reaction R05180. No gene is listed for this step.
Step 5: Precorrin 4 <=> Precorrin 5. S-Adenosyl-L-methionine + Precorrin 4 <=> S-Adenosyl-L-homocysteine + Precorrin 5 (R05181, EC 2.1.1.133). Catalysed by precorrin-4/cobalt-precorrin-4 C11-methyltransferase: cobM.
Step 6: Precorrin 5 <=> Precorrin 6X. Reaction R05219. No gene is listed for this step.
Step 7: Precorrin 6X <=> Precorrin 6Y. Precorrin 6Y + NADP+ <=> Precorrin 6X + NADPH + H+ (R05150, EC 1.3.1.54). Catalysed by precorrin-6A/cobalt-precorrin-6A reductase: cobK.
Step 8: Precorrin 6Y <=> Precorrin 8X. 2 S-Adenosyl-L-methionine + Precorrin 6Y <=> 2 S-Adenosyl-L-homocysteine + Precorrin 8X + CO2 (R05149, EC 2.1.1.132). Catalysed by precorrin-6B C5,15-methyltransferase / cobalt-precorrin-6B C5,C15-methyltransferase: KP014_12670.
Step 9: Precorrin 8X <=> Hydrogenobyrinate (R05177, EC 5.4.99.61). Catalysed by precorrin-8X/cobalt-precorrin-8 methylmutase: KP014_12660.
Step 10: Hydrogenobyrinate <=> Hydrogenobyrinate a,c diamide. Hydrogenobyrinate + 2 L-Glutamine + 2 ATP + 2 H2O <=> Hydrogenobyrinate a,c diamide + 2 Orthophosphate + 2 L-Glutamate + 2 ADP (R05224, EC 6.3.5.9). Catalysed by cobyrinic acid a,c-diamide synthase: KP014_12690.
Step 11: Hydrogenobyrinate a,c diamide <=> Cob(II)yrinate a,c diamide. Reaction R05227. No gene is listed for this step.

Tryptophan biosynthesis, chorismate => tryptophan (module M00023, partly present)
Step 1: Chorismate <=> Anthranilate. Chorismate + Ammonia <=> Anthranilate + Pyruvate + H2O (R00985, EC 4.1.3.27). Catalysed by anthranilate synthase component I: trpE (KP014_22285). Alternatively: Chorismate + L-Glutamine <=> Anthranilate + Pyruvate + L-Glutamate (R00986, EC 4.1.3.27). Catalysed by anthranilate synthase component I: trpE.
Step 2: Anthranilate <=> N-(5-Phospho-D-ribosyl)anthranilate. N-(5-Phospho-D-ribosyl)anthranilate + Diphosphate <=> Anthranilate + 5-Phospho-alpha-D-ribose 1-diphosphate (R01073, EC 2.4.2.18). Catalysed by anthranilate phosphoribosyltransferase: KP014_16615, trpD (KP014_22280).
Step 3: N-(5-Phospho-D-ribosyl)anthranilate <=> 1-(2-Carboxyphenylamino)-1-deoxy-D-ribulose 5-phosphate (R03509, EC 5.3.1.24). Catalysed by phosphoribosylanthranilate isomerase: KP014_22270.
Step 4: 1-(2-Carboxyphenylamino)-1-deoxy-D-ribulose 5-phosphate <=> Indoleglycerol phosphate. 1-(2-Carboxyphenylamino)-1-deoxy-D-ribulose 5-phosphate <=> Indoleglycerol phosphate + CO2 + H2O (R03508, EC 4.1.1.48). Catalysed by indole-3-glycerol phosphate synthase: trpC (KP014_22275).
Step 5: Indoleglycerol phosphate <=> L-Tryptophan. L-Serine + Indoleglycerol phosphate <=> L-Tryptophan + D-Glyceraldehyde 3-phosphate + H2O (R02722, EC 4.2.1.20). Catalysed by tryptophan synthase alpha chain: trpA (KP014_07540), trpA (KP014_22260); tryptophan synthase beta chain: trpB (KP014_07535), trpB (KP014_22265).

Reductive acetyl-CoA pathway (Wood-Ljungdahl pathway) (module M00377, partly present)
Step 1: CO2 <=> CO. CO + H2O + 2 Oxidized ferredoxin <=> CO2 + 2 Reduced ferredoxin + 2 H+ (R07157, EC 1.2.7.4). Catalysed by anaerobic carbon-monoxide dehydrogenase catalytic subunit: cooS (KP014_17220).
Step 2: From the substrate of step 1: CO2 <=> Formate. CO2 + Hydrogen <=> Formate (R12754, EC 1.17.98.5). Catalysed by formate dehydrogenase (hydrogenase) / hydrogen-dependent carbon dioxide reductase: fdhF (KP014_16745); iron hydrogenase HydA2: KP014_16755.
Step 3: Formate + Tetrahydrofolate <=> 10-Formyltetrahydrofolate. Reaction R00943 (KP014_01275), as in step 4 of module M00140.
Step 4: 10-Formyltetrahydrofolate <=> 5,10-Methenyltetrahydrofolate. Reaction R01655 (KP014_20985, folD), as in step 3 of module M00140.
Step 5: 5,10-Methenyltetrahydrofolate <=> 5,10-Methylenetetrahydrofolate. Reaction R01220 (KP014_20985, folD), as in step 2 of module M00140.
Step 6: 5,10-Methylenetetrahydrofolate <=> 5-Methyltetrahydrofolate. 5-Methyltetrahydrofolate + NAD+ <=> 5,10-Methylenetetrahydrofolate + NADH + H+ (R07168, EC 1.5.1.54). Catalysed by methionine synthase / methylenetetrahydrofolate reductase (NADH): KP014_15930.
Step 7: CO + 5-Methyltetrahydrofolate => Tetrahydrofolate + Acetyl-CoA. Reaction R02289 then R08433 or R10243. No gene is listed for this step.

Menaquinone biosynthesis, futalosine pathway (module M00930, partly present)
Step 1: Chorismate <=> 3-[(1-Carboxyvinyl)oxy]benzoate. Chorismate <=> 3-[(1-Carboxyvinyl)oxy]benzoate + H2O (R10666, EC 4.2.1.151). Catalysed by chorismate dehydratase: KP014_22325.
Step 2: 3-[(1-Carboxyvinyl)oxy]benzoate <=> 6-Amino-6-deoxyfutalosine. S-Adenosyl-L-methionine + 3-[(1-Carboxyvinyl)oxy]benzoate + H2O <=> 6-Amino-6-deoxyfutalosine + L-Methionine + HCO3- (R10667, EC 2.5.1.120). Catalysed by aminodeoxyfutalosine synthase: mqnE (KP014_26230).
Step 3: 6-Amino-6-deoxyfutalosine <=> Futalosine. Reaction R10695. No gene is listed for this step.
Step 4: Futalosine <=> Dehypoxanthine futalosine. Futalosine + H2O <=> Dehypoxanthine futalosine + Hypoxanthine (R08587, EC 3.2.2.26). Catalysed by futalosine hydrolase: KP014_01785.
Step 5: Dehypoxanthine futalosine <=> Cyclic dehypoxanthine futalosine. Dehypoxanthine futalosine + S-Adenosyl-L-methionine <=> Cyclic dehypoxanthine futalosine + 5'-Deoxyadenosine + L-Methionine (R08588, EC 1.21.98.1). Catalysed by cyclic dehypoxanthinyl futalosine synthase: mqnC (KP014_11880).
Step 6: Cyclic dehypoxanthine futalosine <=> 1,4-Dihydroxy-6-naphthoate. Cyclic dehypoxanthine futalosine <=> 1,4-Dihydroxy-6-naphthoate + Glycerone (R08589, EC 4.1.99.29). Catalysed by 5,8-dihydroxy-2-naphthoate synthase: KP014_01790.

Methylcitrate cycle (module M00982, partly present)
Step 1: Oxaloacetate + Propanoyl-CoA <=> 2-Methylcitrate. 2-Methylcitrate + CoA <=> Propanoyl-CoA + Oxaloacetate + H2O (R00931, EC 2.3.3.5). Catalysed by 2-methylcitrate synthase: citZ.
Step 2: 2-Methylcitrate <=> 2-Methyl-trans-aconitate. Reaction R11263. No gene is listed for this step.
Step 3: 2-Methyl-trans-aconitate <=> (Z)-But-2-ene-1,2,3-tricarboxylate. Reaction R11264. No gene is listed for this step.
Step 4: (Z)-But-2-ene-1,2,3-tricarboxylate <=> (2S,3R)-3-Hydroxybutane-1,2,3-tricarboxylate. (2S,3R)-3-Hydroxybutane-1,2,3-tricarboxylate <=> (Z)-But-2-ene-1,2,3-tricarboxylate + H2O (R04425, EC 4.2.1.99). Catalysed by aconitate hydratase A / 2-methylisocitrate dehydratase: acnA.
Step 5: (2S,3R)-3-Hydroxybutane-1,2,3-tricarboxylate <=> Succinate. Reaction R00409. No gene is listed for this step.
Step 6: Succinate <=> Fumarate. Reaction R02164 (sdhA, sdhB, KP014_25975), as in step 8 of module M00009.
Step 7: Fumarate <=> (S)-Malate. Reaction R01082 (KP014_12380, fumC), as in step 9 of module M00009.
Step 8: (S)-Malate <=> Oxaloacetate. Reaction R00361 (KP014_02635), as in step 10 of module M00009.

Purine degradation, xanthine => urea (module M00546, partly present)
Step 1: Xanthine <=> Urate. Reaction R02103 or R02107. No gene is listed for this step.
Step 2: Urate <=> 5-Hydroxyisourate. Urate + NADH + H+ + Oxygen <=> 5-Hydroxyisourate + NAD+ + H2O (R09514, EC 1.14.13.113). Catalysed by FAD-dependent urate hydroxylase: KP014_12880.
Step 3: 5-Hydroxyisourate <=> 5-Hydroxy-2-oxo-4-ureido-2,5-dihydro-1H-imidazole-5-carboxylate. 5-Hydroxyisourate + H2O <=> 5-Hydroxy-2-oxo-4-ureido-2,5-dihydro-1H-imidazole-5-carboxylate (R06601, EC 3.5.2.17). Catalysed by 5-hydroxyisourate hydrolase: uraH (KP014_10570).
Step 4: 5-Hydroxy-2-oxo-4-ureido-2,5-dihydro-1H-imidazole-5-carboxylate <=> (S)-Allantoin. 5-Hydroxy-2-oxo-4-ureido-2,5-dihydro-1H-imidazole-5-carboxylate <=> (S)-Allantoin + CO2 (R06604, EC 4.1.1.97). Catalysed by 2-oxo-4-hydroxy-4-carboxy-5-ureidoimidazoline decarboxylase: uraD (KP014_10565).
Step 5: (S)-Allantoin <=> Allantoate. (S)-Allantoin + H2O <=> Allantoate (R02425, EC 3.5.2.5). Catalysed by allantoinase: KP014_10575, KP014_11445.
Step 6: Allantoate <=> Urea. Reaction R02422. No gene is listed for this step.

Galactonate degradation, De Ley-Doudoroff pathway, galactonate => glycerate-3P (module M00552, partly present)
Step 1: D-Galactonate <=> 2-Dehydro-3-deoxy-D-galactonate. D-Galactonate <=> 2-Dehydro-3-deoxy-D-galactonate + H2O (R03033, EC 4.2.1.6). Catalysed by galactonate dehydratase: dgoD (KP014_02185).
Step 2: 2-Dehydro-3-deoxy-D-galactonate <=> 2-Dehydro-3-deoxy-6-phospho-D-galactonate. ATP + 2-Dehydro-3-deoxy-D-galactonate <=> ADP + 2-Dehydro-3-deoxy-6-phospho-D-galactonate (R03387, EC 2.7.1.58). Catalysed by 2-dehydro-3-deoxygalactonokinase: KP014_02200.
Step 3: 2-Dehydro-3-deoxy-6-phospho-D-galactonate <=> D-Glyceraldehyde 3-phosphate. Reaction R01064. No gene is listed for this step.
Step 4: D-Glyceraldehyde 3-phosphate <=> 3-Phospho-D-glyceroyl phosphate. Reaction R01061 (gap), as in step 6 of module M00001.
Step 5: 3-Phospho-D-glyceroyl phosphate <=> 3-Phospho-D-glycerate. Reaction R01512 (KP014_04145), as in step 7 of module M00001.

Semi-phosphorylative Entner-Doudoroff pathway, gluconate => glycerate-3P (module M00308, partly present)
Step 1: D-Gluconic acid <=> 2-Dehydro-3-deoxy-D-gluconate. Reaction R01538. No gene is listed for this step.
Step 2: 2-Dehydro-3-deoxy-D-gluconate <=> 2-Dehydro-3-deoxy-6-phospho-D-gluconate. ATP + 2-Dehydro-3-deoxy-D-gluconate <=> ADP + 2-Dehydro-3-deoxy-6-phospho-D-gluconate (R01541, EC 2.7.1.45). Catalysed by 2-dehydro-3-deoxygluconokinase: KP014_01510, KP014_04190, KP014_04745, KP014_24510.
Step 3: 2-Dehydro-3-deoxy-6-phospho-D-gluconate <=> D-Glyceraldehyde 3-phosphate + Pyruvate (R05605, EC 4.1.2.14). Catalysed by 2-dehydro-3-deoxyphosphogluconate aldolase / (4S)-4-hydroxy-2-oxoglutarate aldolase: KP014_01490, KP014_02210.
Step 4: D-Glyceraldehyde 3-phosphate <=> 3-Phospho-D-glyceroyl phosphate. Reaction R01061 (gap), as in step 6 of module M00001.
Step 5: 3-Phospho-D-glyceroyl phosphate <=> 3-Phospho-D-glycerate. Reaction R01512 (KP014_04145), as in step 7 of module M00001.

Adenine ribonucleotide degradation, AMP => Urate (module M00958, partly present)
Step 1: AMP <=> IMP. Reaction R00181. No gene is listed for this step.
Step 2: IMP <=> Inosine. IMP + H2O <=> Inosine + Orthophosphate (R01126, EC 3.1.3.5). Catalysed by 5'-nucleotidase: KP014_12160; 2',3'-cyclic-nucleotide 2'-phosphodiesterase / 3'-nucleotidase / 5'-nucleotidase: KP014_11365.
Step 3: From the substrate of step 1: AMP <=> Adenosine. AMP + H2O <=> Adenosine + Orthophosphate (R00183, EC 3.1.3.5). Catalysed by 5'-nucleotidase: KP014_12160; 2',3'-cyclic-nucleotide 2'-phosphodiesterase / 3'-nucleotidase / 5'-nucleotidase: KP014_11365.
Step 4: Adenosine <=> Inosine. Adenosine + H2O <=> Inosine + Ammonia (R01560, EC 3.5.4.4). Catalysed by purine-nucleoside/S-methyl-5'-thioadenosine phosphorylase / adenosine deaminase: pgeF (KP014_23935).
Step 5: Inosine <=> Hypoxanthine. Inosine + Orthophosphate <=> Hypoxanthine + alpha-D-Ribose 1-phosphate (R01863, EC 2.4.2.1). Catalysed by purine-nucleoside phosphorylase: KP014_22740, KP014_22745; purine-nucleoside/S-methyl-5'-thioadenosine phosphorylase / adenosine deaminase: pgeF; purine/pyrimidine-nucleoside phosphorylase: KP014_09940.
Step 6: Hypoxanthine <=> Xanthine. Reaction R01768 or R01769. No gene is listed for this step.
Step 7: Xanthine <=> Urate. Reaction R02103 or R02107. No gene is listed for this step.

Phenylalanine biosynthesis, chorismate => phenylpyruvate => phenylalanine (module M00024, partly present)
Step 1: Chorismate <=> Prephenate (R01715, EC 5.4.99.5). Catalysed by chorismate mutase: aroH (KP014_22290); chorismate mutase: KP014_24805; 3-deoxy-7-phosphoheptulonate synthase / chorismate mutase: KP014_27360.
Step 2: Prephenate <=> Phenylpyruvate. Prephenate <=> Phenylpyruvate + H2O + CO2 (R01373, EC 4.2.1.51). Catalysed by prephenate dehydratase: pheA (KP014_24790).
Step 3: Phenylpyruvate <=> L-Phenylalanine. L-Phenylalanine + 2-Oxoglutarate <=> Phenylpyruvate + L-Glutamate (R00694, EC 2.6.1.1, 2.6.1.9). Catalysed by aspartate aminotransferase: KP014_27625; histidinol-phosphate aminotransferase: KP014_13730, KP014_14385, KP014_18185, KP014_22255.

Tyrosine biosynthesis, chorismate => HPP => tyrosine (module M00025, partly present)
Step 1: Chorismate <=> Prephenate. Reaction R01715 (aroH, KP014_24805, KP014_27360), as in step 1 of module M00024.
Step 2: Prephenate <=> 3-(4-Hydroxyphenyl)pyruvate. Prephenate + NAD+ <=> 3-(4-Hydroxyphenyl)pyruvate + CO2 + NADH + H+ (R01728, EC 1.3.1.12). Catalysed by prephenate dehydrogenase: KP014_22250.
Step 3: 3-(4-Hydroxyphenyl)pyruvate <=> L-Tyrosine. L-Tyrosine + 2-Oxoglutarate <=> 3-(4-Hydroxyphenyl)pyruvate + L-Glutamate (R00734, EC 2.6.1.1, 2.6.1.9). Catalysed by aspartate aminotransferase: KP014_27625; histidinol-phosphate aminotransferase: KP014_13730, KP014_14385, KP014_18185, KP014_22255.

Methionine degradation (module M00035, partly present)
Step 1: L-Methionine <=> S-Adenosyl-L-methionine. Orthophosphate + Diphosphate + S-Adenosyl-L-methionine <=> ATP + L-Methionine + H2O (R00177, EC 2.5.1.6). Catalysed by S-adenosylmethionine synthetase: metK (KP014_00930), metK (KP014_14580), metK (KP014_27440).
Step 2: S-Adenosyl-L-methionine <=> S-Adenosyl-L-homocysteine. S-Adenosyl-L-methionine + DNA cytosine <=> S-Adenosyl-L-homocysteine + 5-Methylcytosine in DNA (R04858, EC 2.1.1.37). Catalysed by DNA (cytosine-5)-methyltransferase 1: KP014_02840, KP014_02845, KP014_09605.
Step 3: S-Adenosyl-L-homocysteine <=> L-Homocysteine. S-Adenosyl-L-homocysteine + H2O <=> Adenosine + L-Homocysteine (R00192, EC 3.13.2.1). Catalysed by adenosylhomocysteinase: KP014_24035.
Step 4: L-Serine + L-Homocysteine <=> L-Cystathionine. Reaction R01290. No gene is listed for this step.

Histidine degradation, histidine => N-formiminoglutamate => glutamate (module M00045, partly present)
Step 1: L-Histidine <=> Urocanate. L-Histidine <=> Urocanate + Ammonia (R01168, EC 4.3.1.3). Catalysed by histidine ammonia-lyase: KP014_10975, hutH (KP014_18180).
Step 2: Urocanate <=> 4-Imidazolone-5-propanoate. 4-Imidazolone-5-propanoate <=> Urocanate + H2O (R02914, EC 4.2.1.49). Catalysed by urocanate hydratase: KP014_10965, hutU (KP014_18175).
Step 3: 4-Imidazolone-5-propanoate <=> N-Formimino-L-glutamate. 4-Imidazolone-5-propanoate + H2O <=> N-Formimino-L-glutamate (R02288, EC 3.5.2.7). Catalysed by imidazolonepropionase: hutI (KP014_18170).
Step 4: N-Formimino-L-glutamate <=> N-Formyl-L-glutamate. Reaction R02286. No gene is listed for this step.
Step 5: N-Formyl-L-glutamate <=> L-Glutamate. Reaction R00525. No gene is listed for this step.

Assimilatory sulfate reduction, sulfate => H2S (module M00176, partly present)
Step 1: Sulfate <=> Adenylyl sulfate. ATP + Sulfate <=> Diphosphate + Adenylyl sulfate (R00529, EC 2.7.7.4). Catalysed by sulfate adenylyltransferase: sat (KP014_28210).
Step 2: Adenylyl sulfate <=> 3'-Phosphoadenylyl sulfate. Reaction R00509. No gene is listed for this step.
Step 3: 3'-Phosphoadenylyl sulfate <=> Sulfite. Thioredoxin + 3'-Phosphoadenylyl sulfate <=> Thioredoxin disulfide + Sulfite + Adenosine 3',5'-bisphosphate (R02021, EC 1.8.4.8). Catalysed by phosphoadenosine phosphosulfate reductase: KP014_20355, KP014_28215.
